Valine, leucine, and isoleucine metabolism in Clostridioides difficile CD196
Subsystem of Clostridium difficile CD196 (cgj-tang/MAMBO_MCMC_run), a genome-scale metabolic model of Clostridioides difficile CD196. It holds 24 reactions and 13 genes.
The model file names no subsystems; reactions are grouped by the subsystem or pathway that their identifiers have in BiGG, VMH, KEGG or MetaCyc, so a group may be only a fragment of its pathway.

reaction | equation | compartment | EC | gene rule | PMID
(S)-2-methylbutanoyl-coa[c]:acceptor 2,3-oxidoreductase | 2-methylbutanoyl-CoA(4-) + Flavin adenine dinucleotide oxidized <=> 2-methylcrotonoyl-CoA(4-) + Flavin adenine dinucleotide reduced | cytosol | 1.3.8.1, 1.3.8.7, 1.3.99.12 | - | -
3-hydroxyisobutyryl-CoA hydrolase | (S)-3-Hydroxyisobutyryl-CoA + Water => 3-hydroxy-2-methylpropanoate + Coenzyme A + proton | cytosol | 3.1.2.4 | - | -
3-hydroxyisobutyrate dehydrogenase | 3-hydroxy-2-methylpropanoate + Nicotinamide adenine dinucleotide => proton + (S)-Methylmalonate semialdehyde + Nicotinamide adenine dinucleotide - reduced | cytosol | 1.1.1.31 | - | -
acyl-CoA dehydrogenase (Isobutiryl-CoA) | 2 isobutyryl-CoA(4-) + O2 => 2 2-Methylprop-2-enoyl-CoA + 2 Water | cytosol | 1.3.8.1 | 645462.11.peg.797 or 645462.11.peg.400 or 645462.11.peg.980 | -
dihydroxy-acid dehydratase (2,3-dihydroxy-3-methylbutanoate) | (R)-2,3-Dihydroxy-3-methylbutanoate => 3-methyl-2-oxobutanoate + Water | cytosol | 4.2.1.9 | 645462.11.peg.1997 | -
3-methyl-2-oxobutanoate synthase | 3-Carboxy-3-hydroxy-4-methylpentanoate + Coenzyme A + proton <=> 3-methyl-2-oxobutanoate + Acetyl-CoA + Water | cytosol | 2.3.3.13, 4.1.3.12 | 645462.11.peg.910 | -
valine transaminase | 2-Oxoglutarate + L-valine <=> 3-methyl-2-oxobutanoate + L-glutamate(1-) | cytosol | 2.6.1.42 | - | -
isoleucine transaminase | 2-Oxoglutarate + L-isoleucine <=> 3-methyl-2-oxopentanoate + L-glutamate(1-) | cytosol | 2.6.1.42 | - | -
leucine transaminase | 2-Oxoglutarate + L-leucine <=> 4-methyl-2-oxopentanoate + L-glutamate(1-) | cytosol | 2.6.1.6 | - | -
3-isopropylmalate dehydrogenase (EC 1.1.1.85) | 3-Carboxy-2-hydroxy-4-methylpentanoate + Nicotinamide adenine dinucleotide <=> 3-Carboxy-4-methyl-2-oxopentanoate + proton + Nicotinamide adenine dinucleotide - reduced | cytosol | 1.1.1.85 | 645462.11.peg.913 | -
3-isopropylmalate dehydratase | 3-Carboxy-2-hydroxy-4-methylpentanoate <=> 2-Isopropylmaleate + Water | cytosol | 4.2.1.33 | 645462.11.peg.911 and 645462.11.peg.912 | -
2-isopropylmalate hydratase | 2-Isopropylmaleate + Water <=> 3-Carboxy-3-hydroxy-4-methylpentanoate | cytosol | 4.2.1.33 | 645462.11.peg.911 and 645462.11.peg.912 | -
ketol-acid reductoisomerase (2,3-dihydroxy-3-methylbutanoate) | (R)-2,3-Dihydroxy-3-methylbutanoate + Nicotinamide adenine dinucleotide phosphate <=> (S)-2-Acetolactate + proton + Nicotinamide adenine dinucleotide phosphate - reduced | cytosol | 1.1.1.86 | 645462.11.peg.1501 | -
(S)-2-Acetolactate isomerase | (S)-2-Acetolactate <=> 2-Oxo-3-hydroxyisovalerate | cytosol | 5.4.99.3, 1.1.1.86 | 645462.11.peg.1501 | -
ketol-acid reductoisomerase (2,3-dihydroxy-3-methylbutanoate) | (R)-2,3-Dihydroxy-3-methylbutanoate + Nicotinamide adenine dinucleotide phosphate <=> 2-Oxo-3-hydroxyisovalerate + proton + Nicotinamide adenine dinucleotide phosphate - reduced | cytosol | 1.1.1.86 | 645462.11.peg.1501 | -
Leucine oxidation by gut bacteria | 2 Water + 3 L-leucine => carbon dioxide + 2 Isocaproate + Isovalerate, 3-Methylbutanoate + 3 Ammonium | cytosol | - | - | -
3-oxoacid CoA-transferase (Succinyl-CoA: acetoacetate) | acetoacetate + Succinyl-CoA <=> Acetoacetyl-CoA + Succinate | cytosol | 2.8.3.5 | 645462.11.peg.2674 and 645462.11.peg.2673 | -
L-threonine deaminase | L-threonine => 2-Oxobutanoate + Ammonium | cytosol | 4.3.1.19 | 645462.11.peg.2511 | -
(S)-2-Aceto-2-hydroxybutanoate pyruvate-lyase (carboxylating) | 2-Oxobutanoate + Hydroxy ethyl Thiamin diphosphate <=> (S)-2-Aceto-2-hydroxybutanoate + Thiamine diphosphate | cytosol | 2.2.1.6 | 645462.11.peg.1502 | -
(S)-2-Aceto-2-hydroxybutanoate isomerase | (S)-2-Aceto-2-hydroxybutanoate <=> (R)-3-Hydroxy-3-methyl-2-oxopentanoate | cytosol | 1.1.1.86, 5.4.99.3 | 645462.11.peg.1501 | -
(R)-2,3-Dihydroxy-3-methylpentanoate:NADP+ oxidoreductase | (R)-2,3-Dihydroxy-3-methylpentanoate + Nicotinamide adenine dinucleotide phosphate <=> (R)-3-Hydroxy-3-methyl-2-oxopentanoate + proton + Nicotinamide adenine dinucleotide phosphate - reduced | cytosol | 1.1.1.86 | 645462.11.peg.1501 | -
ketol-acid reductoisomerase (2-Acetolactate) | (S)-2-Aceto-2-hydroxybutanoate + proton + Nicotinamide adenine dinucleotide phosphate - reduced <=> (R)-2,3-Dihydroxy-3-methylpentanoate + Nicotinamide adenine dinucleotide phosphate | cytosol | 1.1.1.86 | 645462.11.peg.1501 | -
Dihydroxy-acid dehydratase (2,3-dihydroxy-3-methylpentanoate) | (R)-2,3-Dihydroxy-3-methylpentanoate => 3-methyl-2-oxopentanoate + Water | cytosol | 4.2.1.9 | 645462.11.peg.1997 | -
Valine oxidation by gut bacteria | 4 Water + 5 L-valine => carbon dioxide + proton + 6 Isobutyrate, 2-Methylpropanoate + 5 Ammonium | cytosol | - | - | -